Organism: Rattus norvegicus
Category: Metabolite Pathway / Metabolic
Propagated by homology from PW016098

Summary
Phosphatidylethanolamines (PE) are a class of phospholipids that incorporate a phosphoric acid headgroup into a diacylglycerol backbone. They are the second most abundant phospholipid in eukaryotic cell membranes, and contrary to phosphatidylcholine, it is concentrated with phosphatidylserine in the cell membrane's inner leaflet. In the visualization, all enzymes that are dark green in colour are membrane-localized. The first pathway synthesizes phosphatidylethanolamine from ethanolamine via the Kennedy pathway. First, the cytosol-localized enzyme choline/ethanolamine kinase catalyzes the conversion of choline into phosphocholine. Second, choline-phosphate cytidylyltransferase, localized to the endoplasmic reticulum membrane, catalyzes the conversion of phosphocholine to CDP-choline. Last, choline/ethanolaminephosphotransferase catalyzes phosphatidylcholine biosynthesis from CDP-choline. It requires either magnesium or manganese ions as cofactors. Phosphatidylethanolamine is also synthesized from phosphatidylserine at the mitochondrial inner membrane by phosphatidylserine decarboxylase. Phosphatidylserine, itself, is synthesized using a base-exchange reaction with phosphatidylcholine. This reaction is catalyzed by phosphatidylserine synthase which is located in the endoplasmic reticulum membrane.

Steps
1. L-Serine + PC(18:0/22:6(4Z,7Z,10Z,13Z,16Z,19Z)) => Choline + PS(18:0/22:6(4Z,7Z,10Z,13Z,16Z,19Z)); enzyme: Phosphatidylserine synthase 1 (Ptdss1); EC 2.7.8.-
2. Transport: PS(18:0/22:6(4Z,7Z,10Z,13Z,16Z,19Z)) [Endoplasmic Reticulum Membrane] => PS(18:0/22:6(4Z,7Z,10Z,13Z,16Z,19Z)) [Mitochondrial Inner Membrane]
3. PS(18:0/22:6(4Z,7Z,10Z,13Z,16Z,19Z)) => Carbon dioxide + PE(18:0/22:6(4Z,7Z,10Z,13Z,16Z,19Z)); enzyme: Phosphatidylserine decarboxylase proenzyme, mitochondrial (Pisd)
4. Transport: PE(18:0/22:6(4Z,7Z,10Z,13Z,16Z,19Z)) [Endoplasmic Reticulum Membrane] => PE(18:0/22:6(4Z,7Z,10Z,13Z,16Z,19Z)) [Mitochondrial Inner Membrane]
5. Ethanolamine + Adenosine triphosphate => Adenosine diphosphate + Hydrogen Ion + O-Phosphoethanolamine; enzyme: Choline/ethanolamine kinase (Chka); EC 2.7.1.82
6. Cytidine triphosphate + O-Phosphoethanolamine => CDP-Ethanolamine + Pyrophosphate; enzyme: Ethanolamine-phosphate cytidylyltransferase (Pcyt2); EC 2.7.7.14
7. CDP-Ethanolamine + DG(18:0/22:6(4Z,7Z,10Z,13Z,16Z,19Z)/0:0) => Cytidine monophosphate + PE(18:0/22:6(4Z,7Z,10Z,13Z,16Z,19Z)); enzyme: Cholinephosphotransferase 1 (Chpt1)

Linked pathways
Phosphatidylcholine Biosynthesis via PC(18:0/22:6(4Z,7Z,10Z,13Z,16Z,19Z))

Proteins
Phosphatidylserine decarboxylase proenzyme, mitochondrial (Pisd, D3ZAW2); Phosphatidylserine synthase 1 (Ptdss1, Q5PQL5); Ethanolamine-phosphate cytidylyltransferase (Pcyt2, O88637); Choline kinase alpha (Chka, Q01134); Cholinephosphotransferase 1 (Chpt1, Q66H21)

Metabolites
Adenosine diphosphate; Adenosine triphosphate; CDP-Ethanolamine; Carbon dioxide; Choline; Cytidine monophosphate; Cytidine triphosphate; DG(18:0/22:6(4Z,7Z,10Z,13Z,16Z,19Z)/0:0); Ethanolamine; Hydrogen Ion; L-Serine; O-Phosphoethanolamine; PC(18:0/22:6(4Z,7Z,10Z,13Z,16Z,19Z)); PE(18:0/22:6(4Z,7Z,10Z,13Z,16Z,19Z)); PS(18:0/22:6(4Z,7Z,10Z,13Z,16Z,19Z)); Pyrophosphate

References
PMID 15057822, PMID 15632090, PMID 22673903, PMID 15489334, PMID 6862014, PMID 2618245

Pathway: Phosphatidylethanolamine Biosynthesis PE(18:0/22:6(4Z,7Z,10Z,13Z,16Z,19Z)) (SMP0087636, PW088655)